bin39_SPAdes_re-assembly_contigs.fa_assembly.RAST.mdl (vicru93/Community-scale-metabolic-modelling-in-AD): Transport
Organism: an organism or community that the file does not name
26 reactions and 13 genes.
The model file names no subsystems; reactions are grouped by the subsystem or pathway that their identifiers have in BiGG, VMH, KEGG or MetaCyc, so a group may be only a fragment of its pathway.

- H2O [cytosol] + ATP [cytosol] + Pb [cytosol] -> ADP [cytosol] + Phosphate [cytosol] + H+ [cytosol] + Pb [extracellular space]. Lead (Pb+2) ABC transporter, encoded by bin39_SPAdes_re-assembly_contigs.fa_assembly.RAST.CDS.402. MetaNetX MNXR136339.
- PPi [cytosol] + H+ [cytosol] -> PPi [extracellular space] + H+ [extracellular space]. phosphate ABC transporter permease protein, encoded by bin39_SPAdes_re-assembly_contigs.fa_assembly.RAST.CDS.1310 and bin39_SPAdes_re-assembly_contigs.fa_assembly.RAST.CDS.1310_mRNA and bin39_SPAdes_re-assembly_contigs.fa_assembly.RAST.CDS.1404_mRNA and bin39_SPAdes_re-assembly_contigs.fa_assembly.RAST.CDS.1404. MetaNetX MNXR136581.
- H2O [cytosol] + ATP [cytosol] + Cd2+ [cytosol] -> ADP [cytosol] + Phosphate [cytosol] + H+ [cytosol] + Cd2+ [extracellular space]. Cadmium-translocating P-type ATPase (EC 3.6.3.3, 3.6.3.46), encoded by bin39_SPAdes_re-assembly_contigs.fa_assembly.RAST.CDS.402. MetaNetX MNXR96495.
- L-Glutamate [extracellular space] + Na+ [extracellular space] <-> L-Glutamate [cytosol] + Na+ [cytosol]. Na+/glutamate symport, encoded by bin39_SPAdes_re-assembly_contigs.fa_assembly.RAST.CDS.1350. MetaNetX MNXR100285.
- H2O [cytosol] + ATP [cytosol] + hexanesulfonate [extracellular space] -> ADP [cytosol] + Phosphate [cytosol] + H+ [cytosol] + hexanesulfonate [cytosol]. hexanesulfonate transport via ABC system, encoded by bin39_SPAdes_re-assembly_contigs.fa_assembly.RAST.CDS.738. MetaNetX MNXR100620.
- H+ [extracellular space] + Glucuronate [extracellular space] <-> H+ [cytosol] + Glucuronate [cytosol]. D-glucuronate transport via proton symport, reversible (EC 2.A.1.14.-), encoded by bin39_SPAdes_re-assembly_contigs.fa_assembly.RAST.CDS.659_mRNA and bin39_SPAdes_re-assembly_contigs.fa_assembly.RAST.CDS.659. MetaNetX MNXR123990.
- H2O [cytosol] + ATP [cytosol] + L-Cysteate [extracellular space] -> ADP [cytosol] + Phosphate [cytosol] + H+ [cytosol] + L-Cysteate [cytosol]. cysteate transport via ABC system, encoded by bin39_SPAdes_re-assembly_contigs.fa_assembly.RAST.CDS.738. MetaNetX MNXR101033.
- H2O [cytosol] + ATP [cytosol] + MOPS [extracellular space] -> ADP [cytosol] + Phosphate [cytosol] + H+ [cytosol] + MOPS [cytosol]. MOPS transport via ABC system, encoded by bin39_SPAdes_re-assembly_contigs.fa_assembly.RAST.CDS.738. MetaNetX MNXR101703.
- H2O [cytosol] + ATP [cytosol] + Vitamin B12 [extracellular space] -> ADP [cytosol] + Phosphate [cytosol] + H+ [cytosol] + Vitamin B12 [cytosol]. Vitamin ABC transport, encoded by bin39_SPAdes_re-assembly_contigs.fa_assembly.RAST.CDS.1493 and bin39_SPAdes_re-assembly_contigs.fa_assembly.RAST.CDS.1697. MetaNetX MNXR125940.
- Zn2+ [extracellular space] + H+ [extracellular space] <-> Zn2+ [cytosol] + H+ [cytosol]. Zn2+:proton symport, encoded by bin39_SPAdes_re-assembly_contigs.fa_assembly.RAST.CDS.891 and bin39_SPAdes_re-assembly_contigs.fa_assembly.RAST.CDS.891_mRNA.
- H+ [extracellular space] + Tetrathionate [extracellular space] <-> H+ [cytosol] + Tetrathionate [cytosol]. Tetrathionate transport in via proton symport, no gene assigned. MetaNetX MNXR135015.
- Formate [extracellular space] + H+ [extracellular space] <-> Formate [cytosol] + H+ [cytosol]. formate transport in via proton symport, no gene assigned. MetaNetX MNXR99621.
- H2O [cytosol] + ATP [cytosol] + fe3 [extracellular space] -> ADP [cytosol] + Phosphate [cytosol] + H+ [cytosol] + fe3 [cytosol]. ATP phosphohydrolase (ferric-ion-transporting) (EC 3.6.3.30), no gene assigned. Rhea 12333; MetaNetX MNXR99525.
- H+ [extracellular space] + D-Lactate [extracellular space] <-> H+ [cytosol] + D-Lactate [cytosol]. D-lactate transport via proton symport (periplasm), no gene assigned. MetaNetX MNXR97838.
- H+ [extracellular space] + 4-Hydroxybenzoate [extracellular space] -> 4-Hydroxybenzoate [cytosol] + H+ [cytosol]. 4-Hydroxybenzoate transport via proton symport, no gene assigned. MetaNetX MNXR105109.
- AMP [extracellular space] + H+ [extracellular space] -> AMP [cytosol] + H+ [cytosol]. AMP transport in/out via proton symport, no gene assigned. MetaNetX MNXR95831.
- GSH [extracellular space] + H+ [extracellular space] -> GSH [cytosol] + H+ [cytosol]. Glutathione transport via proton symport, no gene assigned. MetaNetX MNXR137062.
- H+ [extracellular space] + Riboflavin [extracellular space] -> H+ [cytosol] + Riboflavin [cytosol]. riboflavin transport in via proton symport, no gene assigned. MetaNetX MNXR104030.
- L-Tryptophan [extracellular space] + H+ [extracellular space] -> L-Tryptophan [cytosol] + H+ [cytosol]. L-tryptophan transport in via proton symport (EC 2.A.3.1.-), no gene assigned. MetaNetX MNXR104950.
- H2O [cytosol] + ATP [cytosol] + Sulfate [extracellular space] -> ADP [cytosol] + Phosphate [cytosol] + Sulfate [cytosol] + H+ [cytosol]. sulfate-transporting ATPase (EC 3.6.3.25), no gene assigned.
- PPi [extracellular space] + 2 H+ [extracellular space] -> PPi [cytosol] + 2 H+ [cytosol]. Pyrophosphate transport in via proton symport, no gene assigned. MetaNetX MNXR136667.
- H+ [extracellular space] + Mg [extracellular space] + Isocitrate [extracellular space] -> H+ [cytosol] + Mg [cytosol] + Isocitrate [cytosol]. isocitrate transport in via Mg complex, no gene assigned. MetaNetX MNXR100786.
- H2O [cytosol] + ATP [cytosol] + BIOT [extracellular space] -> ADP [cytosol] + Phosphate [cytosol] + H+ [cytosol] + BIOT [cytosol]. Biotin ABC transporter, no gene assigned. MetaNetX MNXR134811.
- H+ [extracellular space] + Folate [extracellular space] -> H+ [cytosol] + Folate [cytosol]. folate transport via proton simport, no gene assigned. MetaNetX MNXR99612.
- H2O [cytosol] + ATP [cytosol] + Cu2+ [extracellular space] -> ADP [cytosol] + Phosphate [cytosol] + Cu2+ [cytosol] + H+ [cytosol]. Copper transport via ABC system, encoded by bin39_SPAdes_re-assembly_contigs.fa_assembly.RAST.CDS.402. MetaNetX MNXR96952.
- H2O [cytosol] + ATP [cytosol] + Cu2+ [cytosol] -> ADP [cytosol] + Phosphate [cytosol] + Cu2+ [extracellular space] + H+ [cytosol]. Copper-transporting ATPase (EC 3.6.3.4, 3.6.3.-), encoded by bin39_SPAdes_re-assembly_contigs.fa_assembly.RAST.CDS.402. MetaNetX MNXR96950.

Genes: bin39_SPAdes_re-assembly_contigs.fa_assembly.RAST.CDS.402, bin39_SPAdes_re-assembly_contigs.fa_assembly.RAST.CDS.1310, bin39_SPAdes_re-assembly_contigs.fa_assembly.RAST.CDS.1310_mRNA, bin39_SPAdes_re-assembly_contigs.fa_assembly.RAST.CDS.1404_mRNA, bin39_SPAdes_re-assembly_contigs.fa_assembly.RAST.CDS.1404, bin39_SPAdes_re-assembly_contigs.fa_assembly.RAST.CDS.1350, bin39_SPAdes_re-assembly_contigs.fa_assembly.RAST.CDS.738, bin39_SPAdes_re-assembly_contigs.fa_assembly.RAST.CDS.659_mRNA, bin39_SPAdes_re-assembly_contigs.fa_assembly.RAST.CDS.659, bin39_SPAdes_re-assembly_contigs.fa_assembly.RAST.CDS.1493, bin39_SPAdes_re-assembly_contigs.fa_assembly.RAST.CDS.1697, bin39_SPAdes_re-assembly_contigs.fa_assembly.RAST.CDS.891, bin39_SPAdes_re-assembly_contigs.fa_assembly.RAST.CDS.891_mRNA